One subsystem of Shewanella_sediminis_HAW-EB3_SEED_model (yw595/SEED), a genome-scale metabolic model of Shewanella sediminis: 4 reactions and 3 genes.

reaction | equation | compartment | EC | gene rule | PMID
ATP:L-glutamate 5-phosphotransferase | ATP + L-Glutamate + H+ <-> ADP + L-Glutamyl 5-phosphate | cytosol | 2.7.2.11 | peg.3635 | -
L-Glutamate-5-semialdehyde:NADP+ 5-oxidoreductase (phosphorylationg) | NADPH + L-Glutamyl 5-phosphate -> NADP + Phosphate + L-Glutamate5-semialdehyde | cytosol | 1.2.1.41 | peg.3634 | -
L-Proline:NAD+ 5-oxidoreductase | NAD + L-Proline <-> NADH + H+ + 1-Pyrroline-5-carboxylate | cytosol | 1.5.1.2 | peg.1299 | -
L-Proline:NADP+ 5-oxidoreductase | NADP + L-Proline <-> NADPH + H+ + 1-Pyrroline-5-carboxylate | cytosol | 1.5.1.2 | peg.1299 | -

Genes: peg.3635, peg.1299, peg.3634

Subsystem: Proline Synthesis